One subsystem of 1226753.6 (emmamglass/ProbioticsAndWomensHealth), a genome-scale metabolic model of Mycolicibacterium mucogenicum DSM 44124: 8 reactions and 24 genes.
The model file names no subsystems; reactions are grouped by the subsystem or pathway that their identifiers have in BiGG, VMH, KEGG or MetaCyc, so a group may be only a fragment of its pathway.
The model names genes by KEGG entries, such as mgo:AFA91_15620. These are probably homologs, not this organism's own genes.

1. ethylnitronate:oxygen 2-oxidoreductase (nitrite-forming), EC 1.13.12.16
   Ethylnitronate + O2 + H+ + FMNH2 ⇌ Acetaldehyde + Nitrite + H2O + FMN  (cytosol)
   Genes: mgo:AFA91_15620 or msa:Mycsm_01301 or reh:H16_B0658 or nad:NCTC11293_03743 or reh:H16_B0364 or boi:BLM15_14340 or sphy:CHN51_00235 or sclo:SCLO_2002470

2. ammonium-hydroxide:NADP+ oxidoreductase, EC 1.7.1.4
   3 NADH + 4 H+ + Nitrite → NH4OH + H2O + 3 NAD  (cytosol)
   Genes: mdx:BTO20_34325 or neo:CYG48_12200 or mfj:MFLOJ_43630 or myn:MyAD_03065 or nod:FOH10_22945

3. Nitrite:ferredoxin oxidoreductase, EC 1.7.7.2
   H2O + Nitrite + 2 Oxidizedferredoxin ⇌ 3 H+ + Nitrate + 2 Reducedferredoxin  (cytosol)
   Genes: add:HUW48_03480

4. reduced ferredoxin:dinitrogen oxidoreductase (ATP-hydrolysing), EC 1.18.6.1
   N2 + 16 H2O + 16 ATP + 8 Reducedferredoxin ⇌ 16 ADP + 16 Phosphate + 2 NH3 + 6 H+ + 8 Oxidizedferredoxin + H2  (cytosol)
   Genes: clj:CLJU_c04900 or mig:Metig_1419 or dku:Desku_2205

5. Nitrite Reductase (No-Forming), EC 1.7.2.1
   H+ + Nitrite + Cytochrome c2+ ⇌ NO + H2O + Cytochrome c3+  (cytosol)
   Genes: nga:Ngar_c20470

6. Nitric-Oxide:Oxidized Azurin Oxidoreductase, EC 1.7.2.1
   Oxidized azurin + H2O + NO ⇌ Reduced azurin + H+ + Nitrite  (cytosol)
   Genes: nga:Ngar_c20470

7. Cyanate Lyase, EC 4.2.1.104
   Cyanate + H+ + H2CO3 ⇌ Carbamate + CO2  (cytosol)
   Genes: sro:Sros_4859 or mft:XA26_32480

8. ATP:carbamate phosphotransferase, EC 2.7.2.2
   Carbamate + ATP ⇌ ADP + Carbamoylphosphate  (cytosol)
   Genes: haxi:HAALTHF_04080n or fsy:FsymDg_3316 or myv:G155_13870 or myn:MyAD_12715

Subsystem: Nitrogen metabolism